446043.0 (lanl/friendlyNets), a genome-scale metabolic model of uncultured Lachnospira sp.: subsystems with one or two reactions
The model file names no subsystems; reactions are grouped by the subsystem or pathway that their identifiers have in BiGG, VMH, KEGG or MetaCyc, so a group may be only a fragment of its pathway.

S-adenosyl-L-methionine cycle I
- S-Ribosylhomocysteine -> Homocysteine + 4-5-dihydroxy-2-3-pentanedione in the cytosol. S-ribosylhomocysteine lyase (EC 4.4.1.21), encoded by SCJ17858.1.

(aminomethyl)phosphonate degradation
- H2O + PPi -> 2 Phosphate + H+ in the cytosol. diphosphate phosphohydrolase (EC 3.6.1.1), encoded by SCJ64796.1.

D-arabinose degradation II
- D-Arabinose <-> D-Ribulose in the cytosol. D-arabinose aldose-ketose-isomerase (EC 5.3.1.3), encoded by SCJ84393.1.

Taurine and hypotaurine metabolism
- ATP + Acetate <-> Acetylphosphate + ADP in the cytosol. ATP:acetate phosphotransferase (EC 2.7.2.1, 2.7.2.15), encoded by SCJ41520.1.
- Phosphate + Acetyl-CoA <-> CoA + Acetylphosphate in the cytosol. acetyl-CoA:phosphate acetyltransferase (EC 2.3.1.8), encoded by SCJ45504.1.

2-deoxy-D-glucose 6-phosphate degradation
- 2-Deoxy-D-gluconate + NAD <-> 3-Dehydro-2-deoxy-D-gluconate + NADH + H+ in the cytosol. 2-deoxy-D-gluconate 3-dehydrogenase (EC 1.1.1.125), encoded by SCJ80846.1 or SCJ73004.1.

Inositol phosphate metabolism
- Inositol 1-phosphate + H2O -> L-Inositol + Phosphate in the cytosol. 1D-myo-Inositol 1-phosphate phosphohydrolase (EC 3.1.3.25), encoded by SCI99776.1.
- Inositol 4-phosphate + H2O -> Phosphate + L-Inositol in the cytosol. 1D-myo-Inositol 4-phosphate phosphohydrolase (EC 3.1.3.25), encoded by SCI99776.1.

L-lysine biosynthesis I
- L-Aspartate4-semialdehyde + Pyruvate -> Dihydrodipicolinate + 2 H2O + H+ in the cytosol. L-Aspartate-4-semialdehyde hydro-lyase (adding pyruvate and cyclizing) (EC 4.2.1.52), encoded by SCJ06350.1.

Riboflavin metabolism
- Riboflavin + ATP -> FMN + ADP + H+ in the cytosol. ATP:riboflavin 5'-phosphotransferase (EC 2.7.1.26), encoded by SCJ54495.1.
- ATP + FMN -> FAD + PPi in the cytosol. ATP:FMN adenylyltransferase (EC 2.7.7.2), encoded by SCJ54495.1.

choline-O-sulfate degradation
- Choline sulfate + H2O -> Sulfate + H+ + Choline in the cytosol. Choline sulfate sulfohydrolase (EC 3.1.6.6), encoded by SCJ88079.1.

Nitrogen metabolism
- H2O + NAD + NH3 <-> Hydroxylamine + NADH + 2 H+ in the cytosol. ammonia:NAD+ oxidoreductase (EC 1.7.1.10, 1.7.99.1), encoded by SCI95393.1.
- Carbamate + 2 H+ -> CO2 + NH3 in the cytosol. carbamate hydro-lyase (EC 3.5.1.110, 4.2.1.104), no gene assigned.

Lysine degradation
- Acetoacetate + Butyryl-CoA <-> Acetoacetyl-CoA + Butyrate in the cytosol. Butanoyl-CoA:acetoacetate CoA-transferase (EC 2.8.3.9), encoded by SCI87223.1.
- 2-Oxo-6-aminocaproate -> delta1-Piperideine-2-carboxylate + H2O + H+ in the cytosol. 6-Amino-2-oxohexanoate cyclation, no gene assigned.

rubber biosynthesis
- Farnesyldiphosphate + Isopentenyldiphosphate -> trans,trans,cis-Geranylgeranyl diphosphate + PPi + H+ in the cytosol. Farnesyl diphosphate:Isopentenyl diphosphate farnesyl cistransferase (EC 2.5.1.-), encoded by SCI90294.1.

glycerol degradation V
- Glycerone + Phosphoenolpyruvate <-> Pyruvate + Glycerone-phosphate in the cytosol. Phosphoenolpyruvate:glycerone phosphotransferase (EC 2.7.1.121), encoded by SCJ87308.1 or SCJ20351.1.

Glutathione metabolism
- H2O + Cys-Gly <-> Glycine + L-Cysteine in the cytosol. L-cysteinylglycine dipeptidase (EC 3.4.11.1, 3.4.11.2, 3.4.11.23), encoded by SCI95703.1 or SCI95703.1 or SCJ71850.1 or SCJ83340.1.
- L-Glutamate + Cys-Gly -> H2O + GSH in the cytosol. glutathione gamma-glutamylaminopeptidase (EC 2.3.2.2, 3.4.19.13), no gene assigned.

ATP biosynthesis
- ADP [cytosol] + Phosphate [cytosol] + 4 H+ [extracellular space] <-> H2O [cytosol] + ATP [cytosol] + 3 H+ [cytosol]. F(1)-ATPase (EC 3.6.3.14, 7.1.2.2), encoded by SCJ00564.1 or SCJ00536.1 or (SCJ00466.1 and SCJ00368.1 and SCJ00403.1 and SCJ00331.1 and SCJ00437.1).
- ADP [cytosol] + Phosphate [cytosol] + 4 H+ [extracellular space] -> H2O [cytosol] + ATP [cytosol] + 3 H+ [cytosol]. coupling factors (F0, F1 and CF1) (EC 3.6.3.14, 7.1.2.2), no gene assigned.

Tyrosine metabolism
- H+ + Fumarate + Acetoacetate <-> Fumarylacetoacetate + H2O in the cytosol. 4-fumarylacetoacetate fumarylhydrolase (EC 3.7.1.2), encoded by SCJ87500.1.

superpathway of methylglyoxal degradation
- D-Lactate + Ubiquinone-8 -> Pyruvate + Ubiquinol-8 in the cytosol. D-lactate dehydrogenase (EC 1.1.-.-, 1.1.2.4, 1.1.5.-), encoded by SCJ12767.1.

aerobic respiration I (cytochrome c)
- NADH + H+ + Ubiquinone-8 -> NAD + Ubiquinol-8 in the cytosol. dihydronicotinamide adenine dinucleotide-coenzyme Q reductase (EC 1.6.5.2, 1.6.5.3, 1.6.5.9), encoded by SCJ44051.1.
- Succinate + Ubiquinone-8 <-> Fumarate + Ubiquinol-8 in the cytosol. fumarate reductase complex (i.e. FRD, involved in anaerobic respiration, repressed in aerobic respiration) (EC 1.3.5.1, 1.3.99.1), encoded by SCJ86935.1 or SCJ86942.1.

ophiobolin F biosynthesis
- Geranylgeranyl diphosphate + Isopentenyldiphosphate -> pendp + PPi + H+ in the cytosol. geranylgeranyl-diphosphate:isopentenyl-diphosphate transtransferase (EC 2.5.1.81), encoded by SCJ60945.1.

Sulfur metabolism
- 3-phosphoadenylylsulfate + trdrd -> Adenosine 3-5-bisphosphate + H+ + Sulfite + trdox in the cytosol. adenosine 3',5'-bisphosphate,sulfite:oxidized-thioredoxin oxidoreductase (3'-phosphoadenosine-5'-phosphosulfate -forming) (EC 1.8.4.8), encoded by SCJ78431.1.

Selenocompound metabolism
- Selenide + H2O + ATP -> Selenophosphate + Phosphate + AMP + 2 H+ in the cytosol. ATP:selenide, water phosphotransferase (EC 2.7.9.3), encoded by SCJ14549.1.

Glycerolipid metabolism
- ATP + Glycerol -> ADP + H+ + Glycerol-3-phosphate in the cytosol. ATP:glycerol 3-phosphotransferase (EC 2.7.1.30), encoded by SCJ36713.1.
- H2O + NAD + D-Glyceraldehyde -> NADH + 2 H+ + Glycerate in the cytosol. D-Glyceraldehyde:NAD+ oxidoreductase (EC 1.2.1.3), encoded by SCJ73428.1.

Benzoate degradation
- 4-Carboxymuconolactone + H+ -> 3-oxoadipate-enol-lactone + CO2 in the cytosol. 4-Carboxymuconolactone carboxy-lyase (EC 4.1.1.44), encoded by SCJ83998.1.

long-chain fatty acid activation
- ATP + CoA + ocdca -> strcoa + PPi + AMP + H+ in the cytosol. acyl-coenzyme A ligase (EC 6.2.1.3), encoded by SCJ57351.1.
- ATP + CoA + Myristic acid -> Myristoyl-CoA + PPi + AMP + H+ in the cytosol. acyl-coenzyme A ligase (EC 6.2.1.3), encoded by SCJ57351.1.

beta-Alanine metabolism
- beta-Alanine + NADH + 2 H+ <-> 3-Aminopropanal + H2O + NAD in the cytosol. 3-aminopropanal:NAD+ oxidoreductase (EC 1.2.1.-, 1.2.1.19, 1.2.1.3), encoded by SCJ73428.1.

Aminobenzoate degradation
- 4-Nitrophenyl phosphate + H2O -> PNP + Phosphate in the cytosol. 4-Nitrophenyl phosphate phosphohydrolase (EC 3.1.3.1, 3.1.3.2, 3.1.3.41), encoded by SCI97380.1.

Lipopolysaccharide biosynthesis
- UDP-N-acetylglucosamine + H+ + HMA -> UDP-3-O-(beta-hydroxymyristoyl)-N-acetylglucosamine + ACP in the cytosol. (R)-3-Hydroxytetradecanoly-[acyl-carrier-protein]:UDP-N-acetyl-glucosamine 3-O-(3-hydroxytetradecanoyl)transferase (EC 2.3.1.129), encoded by SCJ60051.1 or SCJ45631.1.

9-decynoate biosynthesis
- Decanoate + ATP + ACP -> PPi + AMP + H+ + Decanoyl-ACP in the cytosol. acyl-[acyl-carrier-protein] synthetase  (n-C10:0) (EC 6.2.1.20), encoded by SCJ60051.1 or SCJ45631.1.

sedoheptulose bisphosphate bypass
- ATP + Sedoheptulose7-phosphate -> ADP + H+ + Sedoheptulose 1,7-bisphosphate in the cytosol. ATP:Sedoheptulose 7-phosphate 1-phosphotransferase (EC 2.7.1.11), encoded by SCJ37146.1 or SCJ78731.1.

Phenylalanine metabolism
- 2-Oxoglutarate + L-Phenylalanine <-> L-Glutamate + Phenylpyruvate in the cytosol. L-Phenylalanine:2-oxoglutarate aminotransferase (EC 2.6.1.1, 2.6.1.5, 2.6.1.57), encoded by SCI82015.1 or SCJ57492.1 or SCI97786.1 or SCI97786.1.

superpathway of fucose and rhamnose degradation
- alpha-L-Rhamnose <-> beta-L-Rhamnose in the cytosol. RXN0-5306 (EC 5.1.3.-, 5.1.3.32), encoded by SCJ16902.1.
- 6-deoxy-alpha-L-galactopyranose <-> 6-deoxy-beta-L-galactopyranose in the cytosol. RXN0-5298 (EC 5.1.3.-, 5.1.3.29), encoded by SCJ34923.1.

thiamine diphosphate biosynthesis I (E. coli)
- (2R,5Z)-4-methyl-5-[2-(phosphonatooxy)ethylidene]-2,5-dihydro-1,3-thiazole-2-carboxylate + 2 H+ + 4-Amino-2-methyl-5-diphosphomethylpyrimidine -> CO2 + PPi + Thiamine phosphate in the cytosol. thiamin phosphate synthase (EC 2.5.1.3), encoded by SCJ78865.1.

thiazole biosynthesis II (aerobic bacteria)
- Adenylated-ThiS-Proteins + PPi -> ATP + C-terminal Gly-Gly residue in the cytosol. ATP:[ThiS] adenylyltransferase (EC 2.7.7.73, 2.7.7.M15), encoded by SCJ65878.1.
- C-terminal Gly-Gly residue + 2 H2O + H+ + (2R,5Z)-4-methyl-5-[2-(phosphonatooxy)ethylidene]-2,5-dihydro-1,3-thiazole-2-carboxylate -> Iminoglycine + C-terminal Gly-NH-CH(2)-C(O)SH residue + 1-deoxy-D-xylulose5-phosphate in the cytosol. thiazole synthase (EC 2.8.1.10), encoded by SCJ65904.1.

thiazole biosynthesis I (facultative anaerobic bacteria)
- NADPH + S-Adenosyl-L-methionine + L-Tyrosine <-> p-Cresol + NADP + L-Methionine + 5'-Deoxyadenosine + Iminoglycine in the cytosol. rxn42709_c0 (EC 4.1.99.19), encoded by SCJ65930.1.

methylerythritol phosphate pathway I
- Oxidized-flavodoxins + H2O + 1-Hydroxy-2-methyl-2-butenyl 4-diphosphate <-> Reduced-flavodoxins + 2 H+ + 2-C-methyl-D-erythritol2-4-cyclodiphosphate in the cytosol. rxn43581_c0 (EC 1.17.7.3), encoded by SCI90168.1.

glycogen degradation I
- Phosphate + Maltotetraose -> Glucose-1-phosphate + Amylotriose in the cytosol. maltodextrin phosphorylase (EC 2.4.1.1), encoded by SCI99335.1 or SCI98107.1.

Tryptophan metabolism
- 2-Amino-3-carboxymuconate semialdehyde -> Quinolinate + H2O in the cytosol. rxn02989, no gene assigned.

L-lysine degradation VII
- H2O2 + 2-Oxo-6-aminocaproate -> 5-Aminopentanoate + H2O + CO2 in the cytosol. RXN-8243, no gene assigned.

poly(ribitol phosphate) wall teichoic acid biosynthesis I (B. subtilis)
- UDP-N-acetyl-D-mannosamine + Undecaprenyl diphospho N-acetyl-glucosamine -> N-Acetyl-beta-D-mannosaminyl-1,4-N-acetyl-D- glucosaminyldiphosphoundecaprenol + UDP in the cytosol. UDP-N-acetyl-D-mannosamine:N-acetyl-beta-D-glucosaminyldiphosphoundecaprenol beta-1,4-N-acetylmannosaminyltransferase (EC 2.4.1.187), no gene assigned.

Synthesis and degradation of ketone bodies
- Succinate + Acetoacetyl-CoA -> Succinyl-CoA + Acetoacetate in the cytosol. succinyl-CoA:acetoacetate CoA-transferase (EC 2.8.3.5), no gene assigned.

enterobacterial common antigen biosynthesis
- UDP-N-acetylglucosamine + Undecaprenylphosphate -> UMP + Undecaprenyl diphospho N-acetyl-glucosamine in the cytosol. UDP-N-acetyl-D-glucosamine:undecaprenyl-phosphate N-acetyl-D-glucosamine phosphotransferase (EC 2.7.8.33), no gene assigned.

pyridoxal 5'-phosphate biosynthesis II
- L-Glutamine + ribose-5-phosphate + Glyceraldehyde3-phosphate -> 3 H2O + Phosphate + Pyridoxal phosphate + L-Glutamate + H+ in the cytosol. pyridoxal 5'-phosphate synthase (glutamine hydrolyzing) (EC 4.3.3.6), no gene assigned.

mixed acid fermentation
- Phosphate + Oxaloacetate -> Phosphoenolpyruvate + H2CO3 in the cytosol. phosphate:oxaloacetate carboxy-lyase (phosphorylating) (EC 4.1.1.31), no gene assigned.